# Lysine biosynthesis - Janthinobacterium sp. Marseille
KEGG pathway mms00300
Organism: Janthinobacterium sp. Marseille (Prokaryotes > Bacteria > Betaproteobacteria > Janthinobacterium)
The steps and any description are KEGG's general ones. This genome's genes are matched to them by orthology.
Only part of this genome's gene assignments is listed here.
Class: Metabolism > Amino acid metabolism

## Lysine biosynthesis, succinyl-DAP pathway, aspartate => lysine (module M00016, complete in this genome)
Step 1: L-Aspartate => 4-Phospho-L-aspartate. ATP + L-Aspartate <=> ADP + 4-Phospho-L-aspartate (R00480, EC 2.7.2.4). Catalysed by aspartate kinase: lysC (mma_2104).
Step 2: 4-Phospho-L-aspartate => L-Aspartate 4-semialdehyde. L-Aspartate 4-semialdehyde + Orthophosphate + NADP+ <=> 4-Phospho-L-aspartate + NADPH + H+ (R02291, EC 1.2.1.11). Catalysed by aspartate-semialdehyde dehydrogenase: asd (mma_2168).
Step 3: L-Aspartate 4-semialdehyde => (2S,4S)-4-Hydroxy-2,3,4,5-tetrahydrodipicolinate. L-Aspartate 4-semialdehyde + Pyruvate <=> (2S,4S)-4-Hydroxy-2,3,4,5-tetrahydrodipicolinate + H2O (R10147, EC 4.3.3.7). Catalysed by 4-hydroxy-tetrahydrodipicolinate synthase: dapA1 (mma_1282), dapA2 (mma_1802).
Step 4: (2S,4S)-4-Hydroxy-2,3,4,5-tetrahydrodipicolinate => 2,3,4,5-Tetrahydrodipicolinate. 2,3,4,5-Tetrahydrodipicolinate + NAD+ + H2O <=> (2S,4S)-4-Hydroxy-2,3,4,5-tetrahydrodipicolinate + NADH + H+ (R04198, EC 1.17.1.8). Catalysed by 4-hydroxy-tetrahydrodipicolinate reductase: dapB (mma_2892). Alternatively: 2,3,4,5-Tetrahydrodipicolinate + NADP+ + H2O <=> (2S,4S)-4-Hydroxy-2,3,4,5-tetrahydrodipicolinate + NADPH + H+ (R04199, EC 1.17.1.8). Catalysed by 4-hydroxy-tetrahydrodipicolinate reductase: dapB.
Step 5: 2,3,4,5-Tetrahydrodipicolinate => N-Succinyl-2-L-amino-6-oxoheptanedioate. Succinyl-CoA + 2,3,4,5-Tetrahydrodipicolinate + H2O <=> CoA + N-Succinyl-2-L-amino-6-oxoheptanedioate (R04365, EC 2.3.1.117). Catalysed by 2,3,4,5-tetrahydropyridine-2,6-dicarboxylate N-succinyltransferase: dapD (mma_2069).
Step 6: N-Succinyl-2-L-amino-6-oxoheptanedioate <=> N-Succinyl-LL-2,6-diaminoheptanedioate. N-Succinyl-LL-2,6-diaminoheptanedioate + 2-Oxoglutarate <=> N-Succinyl-2-L-amino-6-oxoheptanedioate + L-Glutamate (R04475, EC 2.6.1.17). Catalysed by acetylornithine/N-succinyldiaminopimelate aminotransferase: argM (mma_0683); N-succinyldiaminopimelate aminotransferase: dapC (mma_2068).
Step 7: N-Succinyl-LL-2,6-diaminoheptanedioate => LL-2,6-Diaminoheptanedioate. N-Succinyl-LL-2,6-diaminoheptanedioate + H2O <=> Succinate + LL-2,6-Diaminoheptanedioate (R02734, EC 3.5.1.18). Catalysed by succinyl-diaminopimelate desuccinylase: mma_0031, dapE (mma_2072).
Step 8: LL-2,6-Diaminoheptanedioate <=> meso-2,6-Diaminoheptanedioate (R02735, EC 5.1.1.7). Catalysed by diaminopimelate epimerase: dapF (mma_3201).
Step 9: meso-2,6-Diaminoheptanedioate => L-Lysine. meso-2,6-Diaminoheptanedioate <=> L-Lysine + CO2 (R00451, EC 4.1.1.20). Catalysed by diaminopimelate decarboxylase: lysA (mma_3371).

## Further reactions
- 2-Oxoadipate <=> L-2-Aminoadipate. L-2-Aminoadipate + 2-Oxoglutarate <=> 2-Oxoadipate + L-Glutamate (R01939, EC 2.6.1.39). Catalysed by 2-aminoadipate transaminase: aro8 (mma_0702).
- meso-2,6-Diaminoheptanedioate => UDP-N-acetylmuramoyl-L-alanyl-gamma-D-glutamyl-meso-2,6-diaminopimelate. ATP + UDP-N-acetylmuramoyl-L-alanyl-D-glutamate + meso-2,6-Diaminoheptanedioate <=> ADP + Orthophosphate + UDP-N-acetylmuramoyl-L-alanyl-gamma-D-glutamyl-meso-2,6-diaminopimelate (R02788, EC 6.3.2.13). Catalysed by UDP-N-acetylmuramoyl-L-alanyl-D-glutamate--2,6-diaminopimelate ligase: murE (mma_3020).
- UDP-N-acetylmuramoyl-L-alanyl-gamma-D-glutamyl-meso-2,6-diaminopimelate => UDP-N-acetylmuramoyl-L-alanyl-D-glutamyl-6-carboxy-L-lysyl-D-alanyl-D-alanine. ATP + UDP-N-acetylmuramoyl-L-alanyl-gamma-D-glutamyl-meso-2,6-diaminopimelate + D-Alanyl-D-alanine <=> ADP + Orthophosphate + UDP-N-acetylmuramoyl-L-alanyl-D-glutamyl-6-carboxy-L-lysyl-D-alanyl-D-alanine (R04617, EC 6.3.2.10). Catalysed by UDP-N-acetylmuramoyl-tripeptide--D-alanyl-D-alanine ligase: murF (mma_3019).
- L-Homoserine <=> L-Aspartate 4-semialdehyde. L-Homoserine + NAD+ <=> L-Aspartate 4-semialdehyde + NADH + H+ (R01773, EC 1.1.1.3). Catalysed by homoserine dehydrogenase: thrA (mma_1312).
- L-Homoserine <=> L-Aspartate 4-semialdehyde. L-Homoserine + NADP+ <=> L-Aspartate 4-semialdehyde + NADPH + H+ (R01775, EC 1.1.1.3). Catalysed by homoserine dehydrogenase: thrA.

## Modules complete in this genome
- Lysine biosynthesis, succinyl-DAP pathway, aspartate => lysine (M00016)
